One subsystem of AGORA2 Enterococcus faecalis B2391, a genome-scale metabolic model of Enterococcus faecalis B2391, version 2.01: 3 reactions.

1. Beta-2-1 fructan degradation, extracellular, EC 3.2.1.65
   2 H2O + Kestose (2 fru, 1 glc inulin-type fructo-oligosaccharide) → 2 D-Fructose + D-glucose  (extracellular space)

2. Beta-2-1 fructan degradation, extracellular, EC 3.2.1.65
   4 H2O + Kestopentaose (4 fru, 1 glc inulin-type fructo-oligosaccharide) → 4 D-Fructose + D-glucose  (extracellular space)

3. Beta-2-1 fructan degradation, extracellular, EC 3.2.1.65
   3 H2O + Kestotetraose (3 fru, 1 glc inulin-type fructo-oligosaccharide) → 3 D-Fructose + D-glucose  (extracellular space)

Subsystem: Plant polysaccharide degradation